One subsystem of B22L (wtscott31/megasphaera-mjr8396c-gem), a genome-scale metabolic model of an organism or community that the file does not name: 3 reactions and 4 genes.

1. Phenylethylalcohol:NAD+ oxidoreductase, EC 1.1.1.1
   NAD + 2-phenylethanol ⇌ H+ + NADH + alpha-Tolualdehyde  (cytosol)
   Genes: NZ_CP007443_1_328 or NZ_CP007443_1_411

2. (R)-2-Methylmalate hydro-lyase, EC 4.2.1.35
   D-Citramalate ⇌ H2O + Citraconate  (cytosol)
   Genes: NZ_CP007443_1_188 and NZ_CP007443_1_189

3. 4-Hydroxyphenylethanol:NAD+ oxidoreductase, EC 1.1.1.1
   NAD + Tyrosol ⇌ H+ + NADH + 4-Hydroxyphenylacetaldehyde  (cytosol)
   Genes: NZ_CP007443_1_328 or NZ_CP007443_1_411

Genes: NZ_CP007443_1_328, NZ_CP007443_1_411, NZ_CP007443_1_188, NZ_CP007443_1_189

Subsystem: 2,5-xylenol and 3,5-xylenol degradation